Pathway: Microbial metabolism in diverse environments - Chryseobacterium sp. T16E-39 (part 2 of 2)
KEGG pathway chry01120
Organism: Chryseobacterium sp. T16E-39 (Prokaryotes > Bacteria > Bacteroidota > Chryseobacterium)
The steps and any description are KEGG's general ones. This genome's genes are matched to them by orthology.

Further reactions
* 3-Oxopropanoate <=> Acetyl-CoA. 3-Oxopropanoate + CoA + NADP+ <=> Acetyl-CoA + CO2 + NADPH + H+ (R00706, EC 1.2.1.18). Catalysed by malonate-semialdehyde dehydrogenase (acetylating) / methylmalonate-semialdehyde dehydrogenase: mmsA.
* D-Fructose 6-phosphate <=> D-Fructose 1,6-bisphosphate. ATP + D-Fructose 6-phosphate <=> ADP + D-Fructose 1,6-bisphosphate (R00756, EC 2.7.1.11). Catalysed by 6-phosphofructokinase 1: pfkA (CEY12_10955).
* Oxaloacetate <=> Phosphoenolpyruvate. ATP + Oxaloacetate <=> ADP + Phosphoenolpyruvate + CO2 (R00341, EC 4.1.1.49). Catalysed by phosphoenolpyruvate carboxykinase (ATP): pckA (CEY12_16245).
* (S)-Malate <=> Pyruvate + CO2. (S)-Malate + NADP+ <=> Pyruvate + CO2 + NADPH + H+ (R00216, EC 1.1.1.40). Catalysed by malate dehydrogenase (oxaloacetate-decarboxylating)(NADP+): CEY12_17630.
* Benzyl alcohol <=> Benzaldehyde. Benzyl alcohol + NAD+ <=> Benzaldehyde + NADH + H+ (R01763, EC 1.1.1.90). Catalysed by aryl-alcohol dehydrogenase: CEY12_17900.
* Thiosulfate <=> Tetrathionate. 2 Thiosulfate + Decylubiquinone <=> Tetrathionate + Decylubiquinol (R07177, EC 1.8.5.2). Catalysed by thiosulfate dehydrogenase (quinone): CEY12_08155; thiosulfate dehydrogenase (quinone) large subunit: CEY12_19720.
* Acetaldehyde <=> Acetate. Acetaldehyde + NAD+ + H2O <=> Acetate + NADH + H+ (R00710, EC 1.2.1.3). Catalysed by aldehyde dehydrogenase (NAD+): CEY12_05095, CEY12_05780, CEY12_08195.
* Acetaldehyde <=> Acetate. Acetaldehyde + NADP+ + H2O <=> Acetate + NADPH + H+ (R00711, EC 1.2.1.-). Catalysed by aldehyde dehydrogenase: CEY12_08740.
* Glycolate <=> Glyoxylate. Glycolate + NAD+ <=> Glyoxylate + NADH + H+ (R00717, EC 1.1.1.26). Catalysed by glyoxylate reductase: CEY12_06825.
* Succinate + 2-Hydroxy-2,4-pentadienoate <=> 2-Hydroxy-6-oxonona-2,4-diene-1,9-dioate. 2-Hydroxy-2,4-pentadienoate + Succinate <=> 2-Hydroxy-6-oxonona-2,4-diene-1,9-dioate + H2O (R02603, EC 3.7.1.14). Catalysed by 2-hydroxy-6-oxonona-2,4-dienedioate hydrolase: CEY12_13975.
* Fumarate + Acetoacetate <=> 4-Fumarylacetoacetate. Acetoacetate + Fumarate <=> 4-Fumarylacetoacetate + H2O (R01364, EC 3.7.1.2). Catalysed by fumarylacetoacetase: fahA (CEY12_19175).
* (S)-Malate <=> Glyoxylate. (S)-Malate + CoA <=> Acetyl-CoA + H2O + Glyoxylate (R00472, EC 2.3.3.9). Catalysed by malate synthase: CEY12_10385.
* Pyruvate <=> Phosphoenolpyruvate. ATP + Pyruvate <=> ADP + Phosphoenolpyruvate (R00200, EC 2.7.1.40). Catalysed by pyruvate kinase: pyk (CEY12_11850).
* Pyruvate <=> Acetyl-CoA. Pyruvate + CoA + NAD+ <=> Acetyl-CoA + CO2 + NADH + H+ (R00209, EC 1.2.1.104). Catalysed by pyruvate dehydrogenase E1 component subunit alpha: pdhA (CEY12_02365); pyruvate dehydrogenase E1 component subunit beta: CEY12_10185; dihydrolipoyl dehydrogenase: lpdA (CEY12_00225), lpdA (CEY12_05370), lpdA (CEY12_07210); pyruvate dehydrogenase E2 component (dihydrolipoyllysine-residue acetyltransferase): CEY12_02370.
* Succinate semialdehyde <=> Succinate. Succinate semialdehyde + NAD+ + H2O <=> Succinate + NADH + H+ (R00713, EC 1.2.1.16). Catalysed by succinate-semialdehyde dehydrogenase / glutarate-semialdehyde dehydrogenase: CEY12_11855.
* Succinate semialdehyde <=> Succinate. Succinate semialdehyde + NADP+ + H2O <=> Succinate + NADPH + H+ (R00714, EC 1.2.1.16, 1.2.1.79). Catalysed by succinate-semialdehyde dehydrogenase / glutarate-semialdehyde dehydrogenase: CEY12_11855.
* (S)-3-Hydroxybutanoyl-CoA <=> Acetoacetyl-CoA. (S)-3-Hydroxybutanoyl-CoA + NADP+ <=> Acetoacetyl-CoA + NADPH + H+ (R01976, EC 1.1.1.157). Catalysed by 3-hydroxybutyryl-CoA dehydrogenase: CEY12_06860, CEY12_17420.
* 2-Oxoglutarate <=> Succinyl-CoA. 2-Oxoglutarate + CoA + NAD+ <=> Succinyl-CoA + CO2 + NADH + H+ (R08549, EC 1.2.1.105). Catalysed by 2-oxoglutarate dehydrogenase E1 component: CEY12_05130; dihydrolipoyl dehydrogenase: lpdA; 2-oxoglutarate dehydrogenase E2 component (dihydrolipoamide succinyltransferase): CEY12_05045, CEY12_05125.
* L-Glutamyl-tRNA(Glu) <=> (S)-4-Amino-5-oxopentanoate. L-Glutamyl-tRNA(Glu) + NADPH + H+ <=> (S)-4-Amino-5-oxopentanoate + tRNA(Glu) + NADP+ (R04109, EC 1.2.1.70). Catalysed by glutamyl-tRNA reductase: hemA (CEY12_15350).
* (S)-4-Amino-5-oxopentanoate <=> 5-Aminolevulinate. 5-Aminolevulinate <=> (S)-4-Amino-5-oxopentanoate (R02272, EC 5.4.3.8). Catalysed by glutamate-1-semialdehyde 2,1-aminomutase: hemL (CEY12_08850).
* 5-Aminolevulinate <=> Porphobilinogen. 2 5-Aminolevulinate <=> Porphobilinogen + 2 H2O (R00036, EC 4.2.1.24). Catalysed by porphobilinogen synthase: CEY12_09520.
* Porphobilinogen <=> Hydroxymethylbilane. 4 Porphobilinogen + H2O <=> Hydroxymethylbilane + 4 Ammonia (R00084, EC 2.5.1.61). Catalysed by hydroxymethylbilane synthase: CEY12_15345.
* Hydroxymethylbilane <=> Uroporphyrinogen III. Hydroxymethylbilane <=> Uroporphyrinogen III + H2O (R03165, EC 4.2.1.75). Catalysed by uroporphyrinogen-III synthase: CEY12_15340, CEY12_15730.
* Uroporphyrinogen III <=> Precorrin 2. 2 S-Adenosyl-L-methionine + Uroporphyrinogen III <=> 2 S-Adenosyl-L-homocysteine + Precorrin 2 (R03194, EC 2.1.1.107). Catalysed by uroporphyrin-III C-methyltransferase / precorrin-2 dehydrogenase / sirohydrochlorin ferrochelatase: cobA (CEY12_04195).
* Precorrin 2 <=> Sirohydrochlorin. Precorrin 2 + NAD+ <=> Sirohydrochlorin + NADH + H+ (R03947, EC 1.3.1.76). Catalysed by uroporphyrin-III C-methyltransferase / precorrin-2 dehydrogenase / sirohydrochlorin ferrochelatase: cobA.
* Isocitrate <=> Glyoxylate. Isocitrate <=> Succinate + Glyoxylate (R00479, EC 4.1.3.1). Catalysed by isocitrate/methylisocitrate lyase: CEY12_10380.
* 3-Phospho-D-glycerate <=> 3-Phosphonooxypyruvate. 3-Phospho-D-glycerate + NAD+ <=> 3-Phosphonooxypyruvate + NADH + H+ (R01513, EC 1.1.1.95). Catalysed by D-3-phosphoglycerate dehydrogenase / 2-oxoglutarate reductase: CEY12_02040, CEY12_13035, CEY12_22110.
* D-Glyceraldehyde 3-phosphate <=> 3-Phospho-D-glycerate. D-Glyceraldehyde 3-phosphate + NADP+ + H2O <=> 3-Phospho-D-glycerate + NADPH + H+ (R01058, EC 1.2.1.9). Catalysed by glyceraldehyde-3-phosphate dehydrogenase (NADP+): CEY12_06800.
* D-Ribose 5-phosphate <=> 5-Phospho-alpha-D-ribose 1-diphosphate. ATP + D-Ribose 5-phosphate <=> AMP + 5-Phospho-alpha-D-ribose 1-diphosphate (R01049, EC 2.7.6.1). Catalysed by ribose-phosphate pyrophosphokinase: CEY12_15310.
* L-Serine <=> O-Acetyl-L-serine. L-Serine + Acetyl-CoA <=> O-Acetyl-L-serine + CoA (R00586, EC 2.3.1.30). Catalysed by serine O-acetyltransferase: CEY12_04185, CEY12_16045.
* Hydrogen sulfide + O-Acetyl-L-serine <=> Acetate + L-Cysteine. O-Acetyl-L-serine + Hydrogen sulfide <=> L-Cysteine + Acetate (R00897, EC 2.5.1.47). Catalysed by cysteine synthase: cysK (CEY12_04190).
* L-Serine <=> 5,10-Methylenetetrahydromethanopterin. L-Serine + 5,6,7,8-Tetrahydromethanopterin <=> 5,10-Methylenetetrahydromethanopterin + Glycine + H2O (R09099, EC 2.1.2.1). Catalysed by glycine hydroxymethyltransferase: glyA.
* 2-Phospho-D-glycerate <=> 3-Phospho-D-glycerate (R01518, EC 5.4.2.12). Catalysed by 2,3-bisphosphoglycerate-independent phosphoglycerate mutase: CEY12_02230.
* alpha-D-Glucose 6-phosphate <=> beta-D-Fructose 6-phosphate (R02740, EC 5.3.1.9). Catalysed by glucose-6-phosphate isomerase: CEY12_13295.
* Homogentisate <=> 4-Maleylacetoacetate. Homogentisate + Oxygen <=> 4-Maleylacetoacetate (R02519, EC 1.13.11.5). Catalysed by homogentisate 1,2-dioxygenase: CEY12_19200.
* L-Aspartate 4-semialdehyde <=> (2S,4S)-4-Hydroxy-2,3,4,5-tetrahydrodipicolinate. L-Aspartate 4-semialdehyde + Pyruvate <=> (2S,4S)-4-Hydroxy-2,3,4,5-tetrahydrodipicolinate + H2O (R10147, EC 4.3.3.7). Catalysed by 4-hydroxy-tetrahydrodipicolinate synthase: CEY12_03240, CEY12_18605.
* L-2,4-Diaminobutanoate <=> 1,3-Diaminopropane. L-2,4-Diaminobutanoate <=> 1,3-Diaminopropane + CO2 (R07650, EC 4.1.1.86). Catalysed by L-2,4-diaminobutyrate decarboxylase: CEY12_03440.
* 3-Hydroxypimeloyl-CoA <=> 3-Oxopimeloyl-CoA. 3-Hydroxypimeloyl-CoA + NAD+ <=> 3-Oxopimeloyl-CoA + NADH + H+ (R05305, EC 1.1.1.35). Catalysed by 3-hydroxyacyl-CoA dehydrogenase: CEY12_02655.
* 3-Oxopimeloyl-CoA <=> Glutaryl-CoA. 3-Oxopimeloyl-CoA + CoA <=> Glutaryl-CoA + Acetyl-CoA (R05586, EC 2.3.1.16). Catalysed by acetyl-CoA acyltransferase: CEY12_02645.
* Urea <=> HCO3- + Ammonia. Urea + 2 H2O <=> HCO3- + 2 Ammonia (R13420, EC 3.5.1.5). Catalysed by urease subunit alpha: ureC (CEY12_08045); urease subunit beta: ureB (CEY12_08050); urease subunit gamma: ureA (CEY12_08055).
* Ammonia <=> L-Glutamine. ATP + L-Glutamate + Ammonia <=> ADP + Orthophosphate + L-Glutamine (R00253, EC 6.3.1.2). Catalysed by glutamine synthetase: CEY12_15415.
* Acrylic acid <=> Acrylamide. Acrylic acid + Ammonia <=> Acrylamide + H2O (R05551, EC 3.5.1.4). Catalysed by amidase: CEY12_03110.
* 3'-Phosphoadenylyl sulfate <=> Adenylyl sulfate. 3'-Phosphoadenylyl sulfate + H2O <=> Adenylyl sulfate + Orthophosphate (R00508, EC 3.1.3.7). Catalysed by bifunctional oligoribonuclease and PAP phosphatase NrnA: CEY12_12180.
* O-Succinyl-L-homoserine + Hydrogen sulfide <=> L-Homocysteine + Succinate (R01288, EC 2.5.1.-). Catalysed by O-succinylhomoserine sulfhydrylase: CEY12_17055.
* Thiosulfate <=> Sulfite. Thiosulfate + Cyanide ion <=> Sulfite + Thiocyanate (R01931, EC 2.8.1.1). Catalysed by thiosulfate/3-mercaptopyruvate sulfurtransferase: CEY12_14965; thiosulfate sulfurtransferase: CEY12_03305, CEY12_13630, CEY12_20255.
* UDP-glucose <=> UDP-glucuronate. UDP-glucose + H2O + 2 NAD+ <=> UDP-glucuronate + 2 NADH + 2 H+ (R00286, EC 1.1.1.22). Catalysed by UDPglucose 6-dehydrogenase: CEY12_09780, CEY12_16185.
* Ethanol <=> Acetaldehyde. Ethanol + NADP+ <=> Acetaldehyde + NADPH + H+ (R00746, EC 1.1.1.2). Catalysed by alcohol dehydrogenase (NADP+): CEY12_01600; alcohol dehydrogenase (NADP+): CEY12_11535.
* D-Fructose 1-phosphate <=> Glycerone phosphate. D-Fructose 1-phosphate <=> Glycerone phosphate + D-Glyceraldehyde (R02568, EC 4.1.2.13). Catalysed by fructose-bisphosphate aldolase, class II: fbaA.
* beta-D-Glucose <=> D-Glucono-1,5-lactone. beta-D-Glucose + NAD+ <=> D-Glucono-1,5-lactone + NADH + H+ (R01520, EC 1.1.1.47). Catalysed by glucose 1-dehydrogenase: CEY12_18575.
* D-Glucono-1,5-lactone <=> D-Gluconic acid. D-Glucono-1,5-lactone + H2O <=> D-Gluconic acid (R01519, EC 3.1.1.17). Catalysed by gluconolactonase: CEY12_21440.
* beta-D-Glucose <=> D-Glucono-1,5-lactone. beta-D-Glucose + NADP+ <=> D-Glucono-1,5-lactone + NADPH + H+ (R01521, EC 1.1.1.47). Catalysed by glucose 1-dehydrogenase: CEY12_18575.
* beta-D-Glucose <=> beta-D-Glucose 6-phosphate. ATP + beta-D-Glucose <=> ADP + beta-D-Glucose 6-phosphate (R01600, EC 2.7.1.2). Catalysed by glucokinase: CEY12_20915; glucokinase: CEY12_13880, CEY12_15670.
* alpha-D-Glucose <=> alpha-D-Glucose 6-phosphate. ATP + alpha-D-Glucose <=> ADP + alpha-D-Glucose 6-phosphate (R01786, EC 2.7.1.2). Catalysed by glucokinase: CEY12_20915; glucokinase: CEY12_13880, CEY12_15670.
* D-Glucose 1-phosphate <=> alpha-D-Glucose 6-phosphate (R00959, EC 5.4.2.2). Catalysed by phosphoglucomutase: CEY12_04685.
* Cholesterol <=> Cholest-4-en-3-one. Cholesterol + Oxygen <=> Cholest-4-en-3-one + Hydrogen peroxide (R01459, EC 1.1.3.6). Catalysed by cholesterol oxidase: CEY12_18560.
* Pyridoxamine <=> Pyridoxal. Pyridoxamine + H2O + Oxygen <=> Pyridoxal + Ammonia + Hydrogen peroxide (R01710, EC 1.4.3.5). Catalysed by pyridoxamine 5'-phosphate oxidase: pdxH (CEY12_10145).
* Pyridoxine <=> Pyridoxal. Pyridoxine + Oxygen <=> Pyridoxal + Hydrogen peroxide (R01711, EC 1.4.3.5). Catalysed by pyridoxamine 5'-phosphate oxidase: pdxH.
* L-Homoserine <=> O-Phospho-L-homoserine. ATP + L-Homoserine <=> ADP + O-Phospho-L-homoserine (R01771, EC 2.7.1.39). Catalysed by homoserine kinase: CEY12_10735.
* O-Phospho-L-homoserine <=> L-Threonine. O-Phospho-L-homoserine + H2O <=> L-Threonine + Orthophosphate (R01466, EC 4.2.3.1). Catalysed by threonine synthase: CEY12_10740.
* L-Threonine <=> Glycine. L-Threonine <=> Glycine + Acetaldehyde (R00751, EC 4.1.2.48). Catalysed by threonine aldolase: CEY12_04485.
* L-Homoserine <=> L-Aspartate 4-semialdehyde. L-Homoserine + NAD+ <=> L-Aspartate 4-semialdehyde + NADH + H+ (R01773, EC 1.1.1.3). Catalysed by bifunctional aspartokinase / homoserine dehydrogenase 1: CEY12_10730, CEY12_17050.
* L-Homoserine <=> L-Aspartate 4-semialdehyde. L-Homoserine + NADP+ <=> L-Aspartate 4-semialdehyde + NADPH + H+ (R01775, EC 1.1.1.3). Catalysed by bifunctional aspartokinase / homoserine dehydrogenase 1: CEY12_10730, CEY12_17050.
* L-Homoserine <=> O-Succinyl-L-homoserine. Succinyl-CoA + L-Homoserine <=> CoA + O-Succinyl-L-homoserine (R01777, EC 2.3.1.46). Catalysed by homoserine O-acetyltransferase/O-succinyltransferase: CEY12_17045.
* epsilon-Caprolactone <=> 6-Hydroxyhexanoic acid. epsilon-Caprolactone + H2O <=> 6-Hydroxyhexanoic acid (R03751, EC 3.1.1.17). Catalysed by gluconolactonase: CEY12_21440.
* 6-Hydroxyhexanoic acid <=> Adipate semialdehyde. 6-Hydroxyhexanoic acid + NADP+ <=> Adipate semialdehyde + NADPH + H+ (R05231, EC 1.1.1.2). Catalysed by alcohol dehydrogenase (NADP+): CEY12_01600.
* LL-2,6-Diaminoheptanedioate <=> meso-2,6-Diaminoheptanedioate (R02735, EC 5.1.1.7). Catalysed by diaminopimelate epimerase: CEY12_00285.
* meso-2,6-Diaminoheptanedioate <=> L-Lysine. meso-2,6-Diaminoheptanedioate <=> L-Lysine + CO2 (R00451, EC 4.1.1.20). Catalysed by diaminopimelate decarboxylase: lysA (CEY12_13605).
* D-Allose 6-phosphate <=> D-Allulose 6-phosphate (R09030, EC 5.3.1.6). Catalysed by ribose 5-phosphate isomerase B: rpiB.
* 3-Hydroxy-3-(4-methylpent-3-en-1-yl)glutaryl-CoA <=> 7-Methyl-3-oxo-6-octenoyl-CoA. 3-Hydroxy-3-(4-methylpent-3-en-1-yl)glutaryl-CoA <=> 7-Methyl-3-oxo-6-octenoyl-CoA + Acetate (R08090, EC 4.1.3.4). Catalysed by hydroxymethylglutaryl-CoA lyase: CEY12_14960.
* 7-Methyl-3-oxo-6-octenoyl-CoA <=> 5-Methylhex-4-enoyl-CoA + Acetyl-CoA. 7-Methyl-3-oxo-6-octenoyl-CoA + CoA <=> 5-Methylhex-4-enoyl-CoA + Acetyl-CoA (R08091, EC 2.3.1.16). Catalysed by acetyl-CoA acyltransferase: CEY12_02645.
* 3-Hydroxy-5-methylhex-4-enoyl-CoA <=> 5-Methyl-3-oxo-4-hexenoyl-CoA. 3-Hydroxy-5-methylhex-4-enoyl-CoA + NAD+ <=> 5-Methyl-3-oxo-4-hexenoyl-CoA + NADH + H+ (R08094, EC 1.1.1.35). Catalysed by 3-hydroxyacyl-CoA dehydrogenase: CEY12_08605.
* 5-Methyl-3-oxo-4-hexenoyl-CoA <=> 3-Methylcrotonyl-CoA. 5-Methyl-3-oxo-4-hexenoyl-CoA + CoA <=> 3-Methylcrotonyl-CoA + Acetyl-CoA (R08095, EC 2.3.1.16). Catalysed by acetyl-CoA acyltransferase: CEY12_02645.
* O-Phospho-L-serine <=> 3-Phosphonooxypyruvate. O-Phospho-L-serine + 2-Oxoglutarate <=> 3-Phosphonooxypyruvate + L-Glutamate (R04173, EC 2.6.1.52). Catalysed by phosphoserine aminotransferase: CEY12_02045.
* 2,3,4,5-Tetrahydrodipicolinate <=> (2S,4S)-4-Hydroxy-2,3,4,5-tetrahydrodipicolinate. 2,3,4,5-Tetrahydrodipicolinate + NAD+ + H2O <=> (2S,4S)-4-Hydroxy-2,3,4,5-tetrahydrodipicolinate + NADH + H+ (R04198, EC 1.17.1.8). Catalysed by 4-hydroxy-tetrahydrodipicolinate reductase: dapB (CEY12_10055), dapB (CEY12_19930).
* 2,3,4,5-Tetrahydrodipicolinate <=> (2S,4S)-4-Hydroxy-2,3,4,5-tetrahydrodipicolinate. 2,3,4,5-Tetrahydrodipicolinate + NADP+ + H2O <=> (2S,4S)-4-Hydroxy-2,3,4,5-tetrahydrodipicolinate + NADPH + H+ (R04199, EC 1.17.1.8). Catalysed by 4-hydroxy-tetrahydrodipicolinate reductase: dapB.
* 2,3,4,5-Tetrahydrodipicolinate <=> N-Succinyl-2-L-amino-6-oxoheptanedioate. Succinyl-CoA + 2,3,4,5-Tetrahydrodipicolinate + H2O <=> CoA + N-Succinyl-2-L-amino-6-oxoheptanedioate (R04365, EC 2.3.1.117). Catalysed by 2,3,4,5-tetrahydropyridine-2,6-dicarboxylate N-succinyltransferase: CEY12_02865.
* N-Succinyl-LL-2,6-diaminoheptanedioate <=> N-Succinyl-2-L-amino-6-oxoheptanedioate. N-Succinyl-LL-2,6-diaminoheptanedioate + 2-Oxoglutarate <=> N-Succinyl-2-L-amino-6-oxoheptanedioate + L-Glutamate (R04475, EC 2.6.1.17). Catalysed by acetylornithine/N-succinyldiaminopimelate aminotransferase: CEY12_00445, CEY12_10165.
* Chloroacetaldehyde <=> Chloroacetic acid. Chloroacetaldehyde + NAD+ + H2O <=> Chloroacetic acid + NADH + H+ (R05286, EC 1.2.1.3). Catalysed by aldehyde dehydrogenase (NAD+): CEY12_05095, CEY12_05780, CEY12_08195.
* Chloroacetic acid <=> Glycolate. Chloroacetic acid + H2O <=> Glycolate + Hydrochloric acid (R05287, EC 3.8.1.2). Catalysed by 2-haloacid dehalogenase: CEY12_00570.
* trans-3-Chloroallyl aldehyde <=> trans-3-Chloroacrylic acid. trans-3-Chloroallyl aldehyde + H2O <=> trans-3-Chloroacrylic acid + 2 H+ (R05237, EC 1.2.1.3). Catalysed by aldehyde dehydrogenase (NAD+): CEY12_05095, CEY12_05780, CEY12_08195.
* cis-3-Chloroallyl aldehyde <=> cis-3-Chloroacrylic acid. cis-3-Chloroallyl aldehyde + H2O <=> cis-3-Chloroacrylic acid + 2 H+ (R05238, EC 1.2.1.3). Catalysed by aldehyde dehydrogenase (NAD+): CEY12_05095, CEY12_05780, CEY12_08195.
* Benzoylacetyl-CoA <=> Benzoyl-CoA. Benzoylacetyl-CoA + CoA <=> Benzoyl-CoA + Acetyl-CoA (R05506, EC 2.3.1.16). Catalysed by acetyl-CoA acyltransferase: CEY12_02645.
* 2-Phenylacetamide <=> Phenylacetic acid. 2-Phenylacetamide + H2O <=> Phenylacetic acid + Ammonia (R02540, EC 3.5.1.4). Catalysed by amidase: CEY12_03110.
* Benzamide <=> Benzoate. Benzamide + H2O <=> Benzoate + Ammonia (R05590, EC 3.5.1.4). Catalysed by amidase: CEY12_03110.
* L-Fucose <=> L-Fucono-1,5-lactone. L-Fucose + NAD+ <=> L-Fucono-1,5-lactone + NADH + H+ (R08926, EC 1.1.1.122). Catalysed by D-threo-aldose 1-dehydrogenase: CEY12_03770.
* 3,24-Dioxocholest-4-en-26-oyl-CoA <=> 3-Oxochol-4-en-24-oyl-CoA. 3,24-Dioxocholest-4-en-26-oyl-CoA + CoA <=> 3-Oxochol-4-en-24-oyl-CoA + Propanoyl-CoA (R13467, EC 2.3.1.16). Catalysed by acetyl-CoA acyltransferase: CEY12_02645.
* 3,22-Dioxochol-4-en-24-oyl-CoA <=> 3-Oxopregnene-20-carboxyl-CoA. 3,22-Dioxochol-4-en-24-oyl-CoA + CoA <=> 3-Oxopregnene-20-carboxyl-CoA + Acetyl-CoA (R13471, EC 2.3.1.16). Catalysed by acetyl-CoA acyltransferase: CEY12_02645.
* 3-[(3aS,4S,5R,7aS)-5-Hydroxy-7a-methyl-1-oxooctahydro-1H-inden-4-yl]-3-oxopropanoyl-CoA <=> (3aS,4S,5R,7aS)-5-Hydroxy-7a-methyl-1-oxooctahydro-1H-indene-4-carboxyl-CoA + Acetyl-CoA. 3-[(3aS,4S,5R,7aS)-5-Hydroxy-7a-methyl-1-oxooctahydro-1H-inden-4-yl]-3-oxopropanoyl-CoA + CoA <=> (3aS,4S,5R,7aS)-5-Hydroxy-7a-methyl-1-oxooctahydro-1H-indene-4-carboxyl-CoA + Acetyl-CoA (R13479, EC 2.3.1.16). Catalysed by acetyl-CoA acyltransferase: CEY12_02645.
* 9-Carboxy-6-methyl-3,7-dioxononanoyl-CoA <=> 7-Carboxy-4-methyl-5-oxoheptanoyl-CoA. 9-Carboxy-6-methyl-3,7-dioxononanoyl-CoA + CoA <=> 7-Carboxy-4-methyl-5-oxoheptanoyl-CoA + Acetyl-CoA (R13483, EC 2.3.1.16). Catalysed by acetyl-CoA acyltransferase: CEY12_02645.

Modules complete in this genome
* Pentose phosphate pathway (Pentose phosphate cycle) (M00004)
* Pentose phosphate pathway, oxidative phase, glucose-6P => ribulose-5P (M00006)
* Pentose phosphate pathway, non-oxidative phase, fructose-6P => ribose-5P (M00007)
* CAM (Crassulacean acid metabolism), dark (M00168)
* Methylcitrate cycle (M00982)
